Vitamin A metabolism in Escherichia coli 83972
Subsystem of AGORA2 Escherichia coli 83972, a genome-scale metabolic model of Escherichia coli 83972, version 2.01. It holds 4 reactions and 14 genes.

- NAD+ + All-trans-Retinol <=> H+ + NADH + All-trans-Retinal in the cytosol. Retinol Dehydrogenase (All-Trans) (EC 1.1.1.1, 1.1.1.105), encoded by WP_001528388.1 or HMPREF0358_RS09240 or HMPREF0358_RS12885 or HMPREF0358_RS11445 or HMPREF0358_RS07495 or HMPREF0358_RS16055 or WP_000234746.1 or HMPREF0358_RS19845 or HMPREF0358_RS20730 or WP_000737369.1.
- All-trans-Retinol <=> 11-cis-retinol in the cytosol. Retinol Isomerase (11-Cis) (EC 5.2.1.7), encoded by WP_001216325.1.
- Palmitoyl-CoA (n-C16:0CoA) + 11-cis-retinol <=> 11-Cis-Retinyl-Palmitate + CoA in the cytosol. Long-Chain-Alcohol O-Fatty-Acyltransferase (EC 2.3.1.75, 2.3.1.76, 2.3.1.135), encoded by WP_000584522.1 or WP_000086709.1 or HMPREF0358_RS04255.
- Acyl coenzyme A + All-trans-Retinol <=> Retinyl Ester + CoA + H+ in the cytosol. Acyl-CoA:retinol O-acyltransferase, encoded by WP_000584522.1 or WP_000086709.1 or HMPREF0358_RS04255.

Genes: WP_000584522.1, WP_000086709.1, HMPREF0358_RS04255, WP_001528388.1, HMPREF0358_RS09240, HMPREF0358_RS12885, HMPREF0358_RS11445, HMPREF0358_RS07495, HMPREF0358_RS16055, WP_000234746.1, HMPREF0358_RS19845, HMPREF0358_RS20730, WP_000737369.1, WP_001216325.1